blankName (saracardoso/Metabolic_Models): Fructose and mannose metabolism
Organism: Homo sapiens
17 reactions and 27 genes.

1. MAR00454, EC 2.7.1.28
   ATP + glyceraldehyde -> ADP + GAP + H+  (cytosol)
   Evidence: PMID 12125098 Closed in the default model.

2. MAR04315, EC 1.1.1.14
   D-glucitol + NAD+ <-> fructose + H+ + NADH  (cytosol)
   Genes: SORD

3. MAR04319, EC 2.7.1.1
   ATP + fructose -> ADP + fructose-6-phosphate + H+  (cytosol)
   Genes: HKDC1 or HK1 or HK2 or HK3
   Evidence: PMID 16906315, 7061426, 7150652, 8717435 Closed in the default model.

4. MAR04297, EC 2.7.1.105
   ATP + fructose-6-phosphate -> ADP + fructose-2,6-bisphosphate + H+  (cytosol)
   Genes: PFKFB4 or PFKFB2 or PFKFB1 or PFKFB3
   Evidence: PMID 7506254, 7688733 Closed in the default model.

5. MAR04706, EC 3.1.3.46, 3.1.3.11
   fructose-2,6-bisphosphate + H2O -> fructose-6-phosphate + Pi  (cytosol)
   Genes: TIGAR or DLX4 or PFKFB4 or PFKFB2 or PFKFB1 or PFKFB3
   Evidence: PMID 11245921, 12379646, 15170386, 15581487, 16316985, 2837207 Closed in the default model.

6. MAR04383, EC 5.3.1.8
   fructose-6-phosphate <-> mannose-6-phosphate  (cytosol)
   Genes: MPI
   Evidence: PMID 10571009, 12231825, 15033941, 2085314, 7702210, 8381960

7. MAR04385, EC 5.4.2.8
   mannose-6-phosphate -> mannose-1-phosphate  (cytosol)
   Genes: POLR3H or PMM1 or PMM2
   Evidence: PMID 10593562, 12889654, 15361947

8. MAR04386, EC 2.7.7.22, 2.7.7.13
   GDP + H+ + mannose-1-phosphate -> GDP-mannose + Pi  (cytosol)
   Genes: GMPPA or RNF123 or GMPPB or AMIGO3
   Evidence: PMID 13876695

9. MAR04399, EC 4.2.1.47
   GDP-mannose -> GDP-4-dehydro-6-deoxy-D-mannose + H2O  (cytosol)
   Genes: GMDS
   Evidence: PMID 9893952

10. MAR04400, EC 1.1.1.271
   GDP-4-dehydro-6-deoxy-D-mannose + H+ + NADH -> GDP-L-fucose + NAD+  (cytosol)
   Genes: GFUS
   Evidence: PMID 10410995, 2428310, 9603974

11. MAR04401, EC 2.7.7.30
   GDP-L-fucose + PPi <-> GTP + H+ + L-fucose-1-phosphate  (cytosol)
   Genes: TNNI3K or FPGT or FPGT-TNNI3K
   Evidence: PMID 5646162, 6251080

12. MAR04402, EC 2.7.1.52
   6-deoxy-L-galactose + ATP <-> ADP + H+ + L-fucose-1-phosphate  (cytosol)
   Genes: FCSK
   Evidence: PMID 12056818, 12413479

13. MAR08768, EC 1.1.1.271
   GDP-4-dehydro-6-deoxy-D-mannose + H+ + NADPH -> GDP-L-fucose + NADP+  (cytosol)
   Genes: GFUS

14. MAR04387, EC 2.7.7.13
   GTP + H+ + mannose-1-phosphate -> GDP-mannose + PPi  (cytosol)
   Genes: GMPPA or GMPPB or AMIGO3
   Evidence: PMID 10025667, 8549746, 9451026 Closed in the default model.

15. MAR04316, EC 1.1.1.21
   D-glucitol + NADP+ <-> glucose + H+ + NADPH  (cytosol)
   Genes: AKR1B1 or AKR1B10

16. MAR04490, EC 2.7.1.1
   ATP + mannose -> ADP + H+ + mannose-6-phosphate  (cytosol)
   Genes: HKDC1 or HK1 or HK2 or HK3
   Evidence: PMID 16906315, 7061426, 7150652, 8717435 Closed in the default model.

17. Aldehyde Reductase (MAR02779), EC 1.1.1.21
   D-glucitol + NAD+ -> glucose + H+ + NADH  (cytosol)
   Evidence: PMID 9537432 Closed in the default model.